# Metabolic pathways - Haemophilus influenzae PittGG (nontypeable) (part 2 of 5)
KEGG pathway hiq01100
Organism: Haemophilus influenzae PittGG (nontypeable) (Prokaryotes > Bacteria > other Gammaproteobacteria > Haemophilus)
Genes are placed on KEGG's reference pathway by orthology. The organism may not use every step.
Only part of this genome's gene assignments is listed here.

Molybdenum cofactor biosynthesis, GTP => molybdenum cofactor (module M00880, complete in this genome)
4) Molybdopterin <=> Adenylated molybdopterin. ATP + Molybdopterin <=> Diphosphate + Adenylated molybdopterin (R09726, EC 2.7.7.75). Catalysed by molybdopterin adenylyltransferase: CGSHiGG_04480.
5) Adenylated molybdopterin <=> Molybdoenzyme molybdenum cofactor. Adenylated molybdopterin + Molybdate <=> Molybdoenzyme molybdenum cofactor + AMP + H2O (R09735, EC 2.10.1.1). Catalysed by molybdopterin molybdotransferase: folE (CGSHiGG_01125).

Adenine ribonucleotide biosynthesis, IMP => ADP,ATP (module M00049, complete in this genome)
1) IMP <=> N6-(1,2-Dicarboxyethyl)-AMP. GTP + IMP + L-Aspartate <=> GDP + Orthophosphate + N6-(1,2-Dicarboxyethyl)-AMP (R01135, EC 6.3.4.4). Catalysed by adenylosuccinate synthase: CGSHiGG_09925.
2) N6-(1,2-Dicarboxyethyl)-AMP <=> AMP. N6-(1,2-Dicarboxyethyl)-AMP <=> Fumarate + AMP (R01083, EC 4.3.2.2). Catalysed by adenylosuccinate lyase: CGSHiGG_06455.
3) AMP <=> ADP. ATP + AMP <=> 2 ADP (R00127, EC 2.7.4.3). Catalysed by adenylate kinase: CGSHiGG_04555.
4) ADP <=> ATP. ATP + NDP <=> ADP + Nucleoside triphosphate (R00331, EC 2.7.4.6). Catalysed by nucleoside-diphosphate kinase: ndk.

CMP-KDO biosynthesis, ribulose-5P => CMP-KDO (module M00063, complete in this genome)
1) D-Ribulose 5-phosphate <=> D-Arabinose 5-phosphate. D-Arabinose 5-phosphate <=> D-Ribulose 5-phosphate (R01530, EC 5.3.1.13). Catalysed by arabinose-5-phosphate isomerase: CGSHiGG_02125.
2) D-Arabinose 5-phosphate <=> 3-Deoxy-D-manno-octulosonate 8-phosphate. 3-Deoxy-D-manno-octulosonate 8-phosphate + Orthophosphate <=> Phosphoenolpyruvate + D-Arabinose 5-phosphate + H2O (R03254, EC 2.5.1.55). Catalysed by 2-dehydro-3-deoxyphosphooctonate aldolase (KDO 8-P synthase): CGSHiGG_00170.
3) 3-Deoxy-D-manno-octulosonate 8-phosphate <=> 3-Deoxy-D-manno-octulosonate. 3-Deoxy-D-manno-octulosonate 8-phosphate + H2O <=> 3-Deoxy-D-manno-octulosonate + Orthophosphate (R03350, EC 3.1.3.45). Catalysed by 3-deoxy-D-manno-octulosonate 8-phosphate phosphatase (KDO 8-P phosphatase): CGSHiGG_02130.
4) 3-Deoxy-D-manno-octulosonate <=> CMP-3-deoxy-D-manno-octulosonate. CTP + 3-Deoxy-D-manno-octulosonate <=> Diphosphate + CMP-3-deoxy-D-manno-octulosonate (R03351, EC 2.7.7.38). Catalysed by 3-deoxy-manno-octulosonate cytidylyltransferase (CMP-KDO synthetase): CGSHiGG_02800.

Galactose degradation, Leloir pathway, galactose => alpha-D-glucose-1P (module M00632, complete in this genome)
1) D-Galactose <=> alpha-D-Galactose (R10619, EC 5.1.3.3). Catalysed by aldose 1-epimerase: galM (CGSHiGG_07590).
2) alpha-D-Galactose <=> alpha-D-Galactose 1-phosphate. ATP + alpha-D-Galactose <=> ADP + alpha-D-Galactose 1-phosphate (R01092, EC 2.7.1.6). Catalysed by galactokinase: CGSHiGG_07595.
3) alpha-D-Galactose 1-phosphate + UDP-glucose <=> UDP-alpha-D-galactose + D-Glucose 1-phosphate. UDP-glucose + alpha-D-Galactose 1-phosphate <=> D-Glucose 1-phosphate + UDP-alpha-D-galactose (R00955, EC 2.7.7.12). Catalysed by UDPglucose--hexose-1-phosphate uridylyltransferase: CGSHiGG_07600.
4) UDP-alpha-D-galactose <=> UDP-glucose. UDP-glucose <=> UDP-alpha-D-galactose (R00291, EC 5.1.3.2). Catalysed by UDP-glucose 4-epimerase: CGSHiGG_04565.

Glycogen biosynthesis, glucose-1P => glycogen/starch (module M00854, complete in this genome)
1) D-Glucose 1-phosphate <=> UDP-glucose. UTP + D-Glucose 1-phosphate <=> Diphosphate + UDP-glucose (R00289, EC 2.7.7.9). Catalysed by UTP--glucose-1-phosphate uridylyltransferase: CGSHiGG_07555.
2) UDP-glucose <=> Amylose. Reaction R00292.
3) From the substrate of step 1: D-Glucose 1-phosphate <=> ADP-glucose. ATP + D-Glucose 1-phosphate <=> Diphosphate + ADP-glucose (R00948, EC 2.7.7.27). Catalysed by glucose-1-phosphate adenylyltransferase: glgC (CGSHiGG_00450).
4) ADP-glucose <=> Amylose. ADP-glucose + Amylose <=> ADP + Amylose (R02421, EC 2.4.1.21). Catalysed by starch synthase: CGSHiGG_00455.
5) Amylose <=> Starch (R02110, EC 2.4.1.18). Catalysed by 1,4-alpha-glucan branching enzyme: CGSHiGG_00440.

Lipoic acid biosynthesis, plants and bacteria, octanoyl-ACP => dihydrolipoyl-E2/H (module M00881, complete in this genome)
1) Octanoyl-[acp] <=> [Lipoyl-carrier protein E2]-N6-octanoyl-L-lysine. Octanoyl-[acp] + Lipoyl-carrier protein E2 <=> [Lipoyl-carrier protein E2]-N6-octanoyl-L-lysine + Acyl-carrier protein (R12427, EC 2.3.1.181). Catalysed by lipoyl(octanoyl) transferase: lipB (CGSHiGG_02620).
2) [Lipoyl-carrier protein E2]-N6-octanoyl-L-lysine <=> Enzyme N6-(dihydrolipoyl)lysine. [Lipoyl-carrier protein E2]-N6-octanoyl-L-lysine + [Fe-S] cluster scaffold protein carrying a [4Fe-4S]2+ cluster + 2 S-Adenosyl-L-methionine + 2 Reduced [2Fe-2S] ferredoxin + 8 H+ <=> Enzyme N6-(dihydrolipoyl)lysine + [Fe-S] cluster scaffold protein + 2 Hydrogen sulfide + 4 Fe2+ + 2 L-Methionine + 2 5'-Deoxyadenosine + 2 Oxidized [2Fe-2S] ferredoxin (R12423, EC 2.8.1.8). Catalysed by lipoyl synthase: CGSHiGG_02615.
3) From the substrate of step 1: Octanoyl-[acp] <=> [Glycine cleavage system H]-N6-octanoyl-L-lysine. Octanoyl-[acp] + Glycine cleavage system H <=> [Glycine cleavage system H]-N6-octanoyl-L-lysine + Acyl-carrier protein (R12428, EC 2.3.1.181). Catalysed by lipoyl(octanoyl) transferase: lipB.
4) [Glycine cleavage system H]-N6-octanoyl-L-lysine <=> Dihydrolipoylprotein. [Glycine cleavage system H]-N6-octanoyl-L-lysine + [Fe-S] cluster scaffold protein carrying a [4Fe-4S]2+ cluster + 2 S-Adenosyl-L-methionine + 2 Reduced [2Fe-2S] ferredoxin + 8 H+ <=> Dihydrolipoylprotein + [Fe-S] cluster scaffold protein + 2 Hydrogen sulfide + 4 Fe2+ + 2 L-Methionine + 2 5'-Deoxyadenosine + 2 Oxidized [2Fe-2S] ferredoxin (R12424, EC 2.8.1.8). Catalysed by lipoyl synthase: CGSHiGG_02615.

Serine biosynthesis, glycerate-3P => serine (module M00020, complete in this genome)
1) 3-Phospho-D-glycerate <=> 3-Phosphonooxypyruvate. 3-Phospho-D-glycerate + NAD+ <=> 3-Phosphonooxypyruvate + NADH + H+ (R01513, EC 1.1.1.95). Catalysed by D-3-phosphoglycerate dehydrogenase / 2-oxoglutarate reductase: CGSHiGG_05565.
2) 3-Phosphonooxypyruvate <=> O-Phospho-L-serine. O-Phospho-L-serine + 2-Oxoglutarate <=> 3-Phosphonooxypyruvate + L-Glutamate (R04173, EC 2.6.1.52). Catalysed by phosphoserine aminotransferase: CGSHiGG_09535.
3) O-Phospho-L-serine <=> L-Serine. O-Phospho-L-serine + H2O <=> L-Serine + Orthophosphate (R00582, EC 3.1.3.3). Catalysed by phosphoserine phosphatase: serB (CGSHiGG_08785).

Proline biosynthesis, glutamate => proline (module M00015, complete in this genome)
1) L-Glutamate <=> L-Glutamyl 5-phosphate. ATP + L-Glutamate <=> ADP + L-Glutamyl 5-phosphate (R00239, EC 2.7.2.11). Catalysed by glutamate 5-kinase: CGSHiGG_08060.
2) L-Glutamyl 5-phosphate <=> L-Glutamate 5-semialdehyde. L-Glutamate 5-semialdehyde + Orthophosphate + NADP+ <=> L-Glutamyl 5-phosphate + NADPH + H+ (R03313, EC 1.2.1.41). Catalysed by glutamate-5-semialdehyde dehydrogenase: CGSHiGG_01815.
3) L-Glutamate 5-semialdehyde <=> (S)-1-Pyrroline-5-carboxylate. L-Glutamate 5-semialdehyde <=> (S)-1-Pyrroline-5-carboxylate + H2O (R03314). Non-enzymatic.
4) (S)-1-Pyrroline-5-carboxylate <=> L-Proline. L-Proline + NADP+ <=> (S)-1-Pyrroline-5-carboxylate + NADPH + H+ (R01251, EC 1.5.1.2). Catalysed by pyrroline-5-carboxylate reductase: CGSHiGG_04350.

Arginine biosynthesis, ornithine => arginine (module M00844, complete in this genome)
1) Carbamoyl phosphate + L-Ornithine <=> L-Citrulline. Carbamoyl phosphate + L-Ornithine <=> Orthophosphate + L-Citrulline (R01398, EC 2.1.3.3). Catalysed by ornithine carbamoyltransferase: CGSHiGG_06290.
2) L-Citrulline + L-Aspartate <=> N-(L-Arginino)succinate. ATP + L-Citrulline + L-Aspartate <=> AMP + Diphosphate + N-(L-Arginino)succinate (R01954, EC 6.3.4.5). Catalysed by argininosuccinate synthase: CGSHiGG_02370.
3) N-(L-Arginino)succinate <=> L-Arginine + Fumarate. N-(L-Arginino)succinate <=> Fumarate + L-Arginine (R01086, EC 4.3.2.1). Catalysed by argininosuccinate lyase: CGSHiGG_07550.

Cysteine biosynthesis, serine => cysteine (module M00021, complete in this genome)
1) L-Serine <=> O-Acetyl-L-serine. L-Serine + Acetyl-CoA <=> O-Acetyl-L-serine + CoA (R00586, EC 2.3.1.30). Catalysed by serine O-acetyltransferase: cysE (CGSHiGG_06970).
2) O-Acetyl-L-serine + Hydrogen sulfide <=> L-Cysteine. O-Acetyl-L-serine + Hydrogen sulfide <=> L-Cysteine + Acetate (R00897, EC 2.5.1.47). Catalysed by cysteine synthase: CGSHiGG_09165.

Phosphate acetyltransferase-acetate kinase pathway, acetyl-CoA => acetate (module M00579, complete in this genome)
1) Acetyl-CoA <=> Acetyl phosphate. Acetyl-CoA + Orthophosphate <=> CoA + Acetyl phosphate (R00230, EC 2.3.1.8). Catalysed by phosphate acetyltransferase: CGSHiGG_09735.
2) Acetyl phosphate <=> Acetate. ATP + Acetate <=> ADP + Acetyl phosphate (R00315, EC 2.7.2.1). Catalysed by acetate kinase: CGSHiGG_09740.

CAM (Crassulacean acid metabolism), dark (module M00168, complete in this genome)
1) Phosphoenolpyruvate + CO2 <=> Oxaloacetate. Orthophosphate + Oxaloacetate <=> H2O + Phosphoenolpyruvate + CO2 (R00345, EC 4.1.1.31). Catalysed by phosphoenolpyruvate carboxylase: CGSHiGG_09900.
2) Oxaloacetate <=> (S)-Malate. (S)-Malate + NAD+ <=> Oxaloacetate + NADH + H+ (R00342, EC 1.1.1.37). Catalysed by malate dehydrogenase: CGSHiGG_09775.

Valine/isoleucine biosynthesis, pyruvate => valine / 2-oxobutanoate => isoleucine (module M00019, partly present)
1) Pyruvate <=> (S)-2-Acetolactate. (S)-2-Acetolactate + CO2 <=> 2 Pyruvate (R00226, EC 2.2.1.6). Catalysed by acetolactate synthase I/III small subunit: ilvH (CGSHiGG_10210).
2) (S)-2-Acetolactate <=> 3-Hydroxy-3-methyl-2-oxobutanoic acid (R05071, EC 1.1.1.86). Catalysed by ketol-acid reductoisomerase: CGSHiGG_06705.
3) 3-Hydroxy-3-methyl-2-oxobutanoic acid => (R)-2,3-Dihydroxy-3-methylbutanoate. (R)-2,3-Dihydroxy-3-methylbutanoate + NADP+ <=> 3-Hydroxy-3-methyl-2-oxobutanoic acid + NADPH + H+ (R04440, EC 1.1.1.86). Catalysed by ketol-acid reductoisomerase: CGSHiGG_06705.
  Alternative to steps 2-3: (S)-2-Acetolactate => (R)-2,3-Dihydroxy-3-methylbutanoate. (R)-2,3-Dihydroxy-3-methylbutanoate + NADP+ <=> (S)-2-Acetolactate + NADPH + H+ (R04439, EC 1.1.1.86). Catalysed by ketol-acid reductoisomerase: CGSHiGG_06705.
4) (R)-2,3-Dihydroxy-3-methylbutanoate <=> 3-Methyl-2-oxobutanoic acid. (R)-2,3-Dihydroxy-3-methylbutanoate <=> 3-Methyl-2-oxobutanoic acid + H2O (R04441, EC 4.2.1.9). Catalysed by dihydroxy-acid dehydratase: CGSHiGG_07165.
5) 3-Methyl-2-oxobutanoic acid <=> L-Valine. L-Valine + 2-Oxoglutarate <=> 3-Methyl-2-oxobutanoic acid + L-Glutamate (R01214, EC 2.6.1.42). Catalysed by branched-chain amino acid aminotransferase: CGSHiGG_09675.
6) New starting compound: 2-Oxobutanoate <=> (S)-2-Aceto-2-hydroxybutanoate. Pyruvate + 2-Oxobutanoate <=> (S)-2-Aceto-2-hydroxybutanoate + CO2 (R08648, EC 2.2.1.6). Catalysed by acetolactate synthase I/III small subunit: ilvH.
7) (S)-2-Aceto-2-hydroxybutanoate <=> (R)-3-Hydroxy-3-methyl-2-oxopentanoate (R05069, EC 1.1.1.86). Catalysed by ketol-acid reductoisomerase: CGSHiGG_06705.
8) (R)-3-Hydroxy-3-methyl-2-oxopentanoate => (R)-2,3-Dihydroxy-3-methylpentanoate. (R)-2,3-Dihydroxy-3-methylpentanoate + NADP+ <=> (R)-3-Hydroxy-3-methyl-2-oxopentanoate + NADPH + H+ (R05068, EC 1.1.1.86). Catalysed by ketol-acid reductoisomerase: CGSHiGG_06705.
9) (R)-2,3-Dihydroxy-3-methylpentanoate <=> (S)-3-Methyl-2-oxopentanoic acid. (R)-2,3-Dihydroxy-3-methylpentanoate <=> (S)-3-Methyl-2-oxopentanoic acid + H2O (R05070, EC 4.2.1.9). Catalysed by dihydroxy-acid dehydratase: CGSHiGG_07165.
10) (S)-3-Methyl-2-oxopentanoic acid <=> L-Isoleucine. L-Isoleucine + 2-Oxoglutarate <=> (S)-3-Methyl-2-oxopentanoic acid + L-Glutamate (R02199, EC 2.6.1.42). Catalysed by branched-chain amino acid aminotransferase: CGSHiGG_09675.

Tetrahydrofolate biosynthesis, GTP => THF (module M00126, partly present)
1) GTP <=> Formamidopyrimidine nucleoside triphosphate. GTP + H2O <=> Formamidopyrimidine nucleoside triphosphate (R00428, EC 3.5.4.16). Catalysed by GTP cyclohydrolase IA: CGSHiGG_01120.
2) Formamidopyrimidine nucleoside triphosphate <=> 2,5-Diaminopyrimidine nucleoside triphosphate. Formamidopyrimidine nucleoside triphosphate + H2O <=> 2,5-Diaminopyrimidine nucleoside triphosphate + Formate (R05046, EC 3.5.4.16). Catalysed by GTP cyclohydrolase IA: CGSHiGG_01120.
3) 2,5-Diaminopyrimidine nucleoside triphosphate <=> 2,5-Diamino-6-(5'-triphosphoryl-3',4'-trihydroxy-2'-oxopentyl)-amino-4-oxopyrimidine (R05048, EC 3.5.4.16). Catalysed by GTP cyclohydrolase IA: CGSHiGG_01120.
4) 2,5-Diamino-6-(5'-triphosphoryl-3',4'-trihydroxy-2'-oxopentyl)-amino-4-oxopyrimidine <=> 7,8-Dihydroneopterin 3'-triphosphate. 7,8-Dihydroneopterin 3'-triphosphate + H2O <=> 2,5-Diamino-6-(5'-triphosphoryl-3',4'-trihydroxy-2'-oxopentyl)-amino-4-oxopyrimidine (R04639, EC 3.5.4.16). Catalysed by GTP cyclohydrolase IA: CGSHiGG_01120.
5) 7,8-Dihydroneopterin 3'-triphosphate <=> Dihydroneopterin phosphate. 7,8-Dihydroneopterin 3'-triphosphate + H2O <=> Dihydroneopterin phosphate + Diphosphate (R04638, EC 3.6.1.67). Catalysed by dihydroneopterin triphosphate diphosphatase: CGSHiGG_04395.
6) Dihydroneopterin phosphate <=> 7,8-Dihydroneopterin. Reaction R04621.
7) 7,8-Dihydroneopterin <=> 6-(Hydroxymethyl)-7,8-dihydropterin. 7,8-Dihydroneopterin <=> Glycolaldehyde + 6-(Hydroxymethyl)-7,8-dihydropterin (R03504, EC 4.1.2.25). Catalysed by 7,8-dihydroneopterin aldolase/epimerase/oxygenase: CGSHiGG_04115.
8) 6-(Hydroxymethyl)-7,8-dihydropterin <=> 6-Hydroxymethyl-7,8-dihydropterin diphosphate. ATP + 6-(Hydroxymethyl)-7,8-dihydropterin <=> AMP + 6-Hydroxymethyl-7,8-dihydropterin diphosphate (R03503, EC 2.7.6.3). Catalysed by 2-amino-4-hydroxy-6-hydroxymethyldihydropteridine diphosphokinase: CGSHiGG_02835.
9) From the product of step 7: 6-(Hydroxymethyl)-7,8-dihydropterin <=> Dihydropteroate. 6-(Hydroxymethyl)-7,8-dihydropterin + 4-Aminobenzoate <=> Dihydropteroate + H2O (R03066, EC 2.5.1.15). Catalysed by dihydropteroate synthase: CGSHiGG_01215.
10) From the product of step 8: 6-Hydroxymethyl-7,8-dihydropterin diphosphate <=> Dihydropteroate. 6-Hydroxymethyl-7,8-dihydropterin diphosphate + 4-Aminobenzoate <=> Diphosphate + Dihydropteroate (R03067, EC 2.5.1.15). Catalysed by dihydropteroate synthase: CGSHiGG_01215.
11) Dihydropteroate <=> Dihydrofolate. Reaction R02237.
12) Dihydrofolate <=> Tetrahydrofolate. Tetrahydrofolate + NAD+ <=> Dihydrofolate + NADH + H+ (R00936, EC 1.5.1.3). Catalysed by dihydrofolate reductase: CGSHiGG_08055. Alternatively: Tetrahydrofolate + NADP+ <=> Dihydrofolate + NADPH + H+ (R00939, EC 1.5.1.3). Catalysed by dihydrofolate reductase: CGSHiGG_08055.

Reductive pentose phosphate cycle (Calvin cycle) (module M00165, partly present)
1) CO2 + D-Ribulose 1,5-bisphosphate <=> 3-Phospho-D-glycerate. Reaction R00024.
2) 3-Phospho-D-glycerate <=> 3-Phospho-D-glyceroyl phosphate. Reaction R01512 (CGSHiGG_05875), as in step 3 of module M00002.
3) 3-Phospho-D-glyceroyl phosphate <=> D-Glyceraldehyde 3-phosphate. Reaction R01061 (CGSHiGG_02465), as in step 2 of module M00002.
4) D-Glyceraldehyde 3-phosphate <=> Glycerone phosphate. Reaction R01015 (CGSHiGG_06675), as in step 1 of module M00002.
5) D-Glyceraldehyde 3-phosphate + Glycerone phosphate <=> D-Fructose 1,6-bisphosphate. D-Fructose 1,6-bisphosphate <=> Glycerone phosphate + D-Glyceraldehyde 3-phosphate (R01068, EC 4.1.2.13). Catalysed by fructose-bisphosphate aldolase, class II: CGSHiGG_05870.
6) D-Fructose 1,6-bisphosphate <=> D-Fructose 6-phosphate. Reaction R00762.
7) D-Fructose 6-phosphate + D-Glyceraldehyde 3-phosphate <=> D-Erythrose 4-phosphate + D-Xylulose 5-phosphate. Reaction R01067 (CGSHiGG_08730), as in step 8 of module M00004.
8) D-Erythrose 4-phosphate + Glycerone phosphate <=> Sedoheptulose 1,7-bisphosphate. Sedoheptulose 1,7-bisphosphate <=> Glycerone phosphate + D-Erythrose 4-phosphate (R01829, EC 4.1.2.13). Catalysed by fructose-bisphosphate aldolase, class II: CGSHiGG_05870.
9) From the product of step 7: D-Erythrose 4-phosphate + D-Fructose 6-phosphate <=> Sedoheptulose 7-phosphate + D-Glyceraldehyde 3-phosphate. Reaction R08575 (CGSHiGG_09285), as in step 7 of module M00004.
10) From the product of step 8: Sedoheptulose 1,7-bisphosphate <=> Sedoheptulose 7-phosphate. Reaction R01845.
11) Sedoheptulose 7-phosphate + D-Glyceraldehyde 3-phosphate <=> D-Ribose 5-phosphate + D-Xylulose 5-phosphate. Reaction R01641 (CGSHiGG_08730), as in step 6 of module M00004.
12) D-Ribose 5-phosphate <=> D-Ribulose 5-phosphate. Reaction R01056 (CGSHiGG_05560), as in step 5 of module M00004.
13) From the product of step 11: D-Xylulose 5-phosphate <=> D-Ribulose 5-phosphate. Reaction R01529 (CGSHiGG_06105), as in step 4 of module M00004.
14) D-Ribulose 5-phosphate <=> D-Ribulose 1,5-bisphosphate. Reaction R01523.

KDO2-lipid A biosynthesis, Raetz pathway, LpxL-LpxM type (module M00060, partly present)
1) UDP-N-acetyl-alpha-D-glucosamine <=> UDP-3-O-(3-hydroxytetradecanoyl)-N-acetylglucosamine. Reaction R04567.
2) UDP-3-O-(3-hydroxytetradecanoyl)-N-acetylglucosamine <=> UDP-3-O-(3-hydroxytetradecanoyl)-D-glucosamine. UDP-3-O-(3-hydroxytetradecanoyl)-N-acetylglucosamine + H2O <=> UDP-3-O-(3-hydroxytetradecanoyl)-D-glucosamine + Acetate (R04587, EC 3.5.1.108). Catalysed by UDP-3-O-[3-hydroxymyristoyl] N-acetylglucosamine deacetylase: CGSHiGG_09380.
3) UDP-3-O-(3-hydroxytetradecanoyl)-D-glucosamine <=> UDP-2,3-bis(3-hydroxytetradecanoyl)glucosamine. UDP-3-O-(3-hydroxytetradecanoyl)-D-glucosamine + (3R)-3-Hydroxytetradecanoyl-[acyl-carrier protein] <=> UDP-2,3-bis(3-hydroxytetradecanoyl)glucosamine + Acyl-carrier protein (R04550, EC 2.3.1.191). Catalysed by UDP-3-O-[3-hydroxymyristoyl] glucosamine N-acyltransferase: CGSHiGG_08135.
4) UDP-2,3-bis(3-hydroxytetradecanoyl)glucosamine <=> Lipid X. UDP-2,3-bis(3-hydroxytetradecanoyl)glucosamine + H2O <=> UMP + Lipid X (R04549, EC 3.6.1.54). Catalysed by UDP-2,3-diacylglucosamine hydrolase: CGSHiGG_07140.
5) UDP-2,3-bis(3-hydroxytetradecanoyl)glucosamine + Lipid X <=> Lipid A disaccharide. UDP-2,3-bis(3-hydroxytetradecanoyl)glucosamine + Lipid X <=> UDP + Lipid A disaccharide (R04606, EC 2.4.1.182). Catalysed by lipid-A-disaccharide synthase: lpxB (CGSHiGG_08930).
6) Lipid A disaccharide <=> 2,3,2'3'-Tetrakis(3-hydroxytetradecanoyl)-D-glucosaminyl-1,6-beta-D-glucosamine 1,4'-bisphosphate. ATP + Lipid A disaccharide <=> ADP + 2,3,2'3'-Tetrakis(3-hydroxytetradecanoyl)-D-glucosaminyl-1,6-beta-D-glucosamine 1,4'-bisphosphate (R04657, EC 2.7.1.130). Catalysed by tetraacyldisaccharide 4'-kinase: lpxK (CGSHiGG_02805).
7) 2,3,2'3'-Tetrakis(3-hydroxytetradecanoyl)-D-glucosaminyl-1,6-beta-D-glucosamine 1,4'-bisphosphate <=> 3-Deoxy-D-manno-octulosonyl-lipid IV(A). 2,3,2'3'-Tetrakis(3-hydroxytetradecanoyl)-D-glucosaminyl-1,6-beta-D-glucosamine 1,4'-bisphosphate + CMP-3-deoxy-D-manno-octulosonate <=> 3-Deoxy-D-manno-octulosonyl-lipid IV(A) + CMP (R04658, EC 2.4.99.12). Catalysed by 3-deoxy-D-manno-octulosonic-acid transferase: CGSHiGG_06540.
8) 3-Deoxy-D-manno-octulosonyl-lipid IV(A) <=> KDO2-lipid IVA. 3-Deoxy-D-manno-octulosonyl-lipid IV(A) + CMP-3-deoxy-D-manno-octulosonate <=> KDO2-lipid IVA + CMP (R05074, EC 2.4.99.13). Catalysed by 3-deoxy-D-manno-octulosonic-acid transferase: CGSHiGG_06540.
9) KDO2-lipid IVA <=> Lauroyl-KDO2-lipid IV(A). Dodecanoyl-[acyl-carrier protein] + KDO2-lipid IVA <=> Lauroyl-KDO2-lipid IV(A) + Acyl-carrier protein (R05146, EC 2.3.1.241). Catalysed by Kdo2-lipid IVA lauroyltransferase/acyltransferase: CGSHiGG_00325.
10) Lauroyl-KDO2-lipid IV(A) <=> KDO2-lipid A. Tetradecanoyl-[acp] + Lauroyl-KDO2-lipid IV(A) <=> KDO2-lipid A + Acyl-carrier protein (R05075, EC 2.3.1.243). Catalysed by lauroyl-Kdo2-lipid IVA myristoyltransferase: CGSHiGG_03610.

Riboflavin biosynthesis, plants and bacteria, GTP => riboflavin/FMN/FAD (module M00125, partly present)
1) GTP <=> 2,5-Diamino-6-(5-phospho-D-ribosylamino)pyrimidin-4(3H)-one. GTP + 4 H2O <=> Formate + 2,5-Diamino-6-(5-phospho-D-ribosylamino)pyrimidin-4(3H)-one + 2 Orthophosphate (R00425, EC 3.5.4.25). Catalysed by GTP cyclohydrolase II: CGSHiGG_03675.
2) 2,5-Diamino-6-(5-phospho-D-ribosylamino)pyrimidin-4(3H)-one <=> 5-Amino-6-(5'-phosphoribosylamino)uracil. 2,5-Diamino-6-(5-phospho-D-ribosylamino)pyrimidin-4(3H)-one + H2O <=> 5-Amino-6-(5'-phosphoribosylamino)uracil + Ammonia (R03459, EC 3.5.4.26). Catalysed by diaminohydroxyphosphoribosylaminopyrimidine deaminase / 5-amino-6-(5-phosphoribosylamino)uracil reductase: CGSHiGG_08285.
3) 5-Amino-6-(5'-phosphoribosylamino)uracil <=> 5-Amino-6-(5'-phospho-D-ribitylamino)uracil. 5-Amino-6-(5'-phospho-D-ribitylamino)uracil + NADP+ <=> 5-Amino-6-(5'-phosphoribosylamino)uracil + NADPH + H+ (R03458, EC 1.1.1.193). Catalysed by diaminohydroxyphosphoribosylaminopyrimidine deaminase / 5-amino-6-(5-phosphoribosylamino)uracil reductase: CGSHiGG_08285.
4) 5-Amino-6-(5'-phospho-D-ribitylamino)uracil <=> 5-Amino-6-(1-D-ribitylamino)uracil. Reaction R07280.
5) New starting compound: D-Ribulose 5-phosphate <=> L-3,4-Dihydroxybutan-2-one 4-phosphate. D-Ribulose 5-phosphate <=> L-3,4-Dihydroxybutan-2-one 4-phosphate + Formate (R07281, EC 4.1.99.12). Catalysed by 3,4-dihydroxy 2-butanone 4-phosphate synthase: CGSHiGG_07315.
6) 5-Amino-6-(1-D-ribitylamino)uracil + L-3,4-Dihydroxybutan-2-one 4-phosphate <=> 6,7-Dimethyl-8-(D-ribityl)lumazine. 5-Amino-6-(1-D-ribitylamino)uracil + L-3,4-Dihydroxybutan-2-one 4-phosphate <=> 6,7-Dimethyl-8-(D-ribityl)lumazine + 2 H2O + Orthophosphate (R04457, EC 2.5.1.78). Catalysed by 6,7-dimethyl-8-ribityllumazine synthase: ribH (CGSHiGG_01445).
7) 6,7-Dimethyl-8-(D-ribityl)lumazine <=> Riboflavin. 2 6,7-Dimethyl-8-(D-ribityl)lumazine <=> Riboflavin + 5-Amino-6-(1-D-ribitylamino)uracil (R00066, EC 2.5.1.9). Catalysed by riboflavin synthase: CGSHiGG_10055.
8) Riboflavin <=> FMN. ATP + Riboflavin <=> ADP + FMN (R00549, EC 2.7.1.26). Catalysed by riboflavin kinase / FMN adenylyltransferase: CGSHiGG_08390.
9) FMN <=> FAD. ATP + FMN <=> Diphosphate + FAD (R00161, EC 2.7.7.2). Catalysed by riboflavin kinase / FMN adenylyltransferase: CGSHiGG_08390.

Histidine biosynthesis, PRPP => histidine (module M00026, partly present)
1) 5-Phospho-alpha-D-ribose 1-diphosphate <=> 1-(5-Phospho-D-ribosyl)-ATP. 1-(5-Phospho-D-ribosyl)-ATP + Diphosphate <=> ATP + 5-Phospho-alpha-D-ribose 1-diphosphate (R01071, EC 2.4.2.17). Catalysed by ATP phosphoribosyltransferase: hisG (CGSHiGG_05585).
2) 1-(5-Phospho-D-ribosyl)-ATP <=> Phosphoribosyl-AMP. Reaction R04035.
3) Phosphoribosyl-AMP <=> 5-(5-Phospho-D-ribosylaminoformimino)-1-(5-phosphoribosyl)-imidazole-4-carboxamide. Reaction R04037.
4) 5-(5-Phospho-D-ribosylaminoformimino)-1-(5-phosphoribosyl)-imidazole-4-carboxamide <=> N-(5'-Phospho-D-1'-ribulosylformimino)-5-amino-1-(5''-phospho-D-ribosyl)-4-imidazolecarboxamide (R04640, EC 5.3.1.16). Catalysed by phosphoribosylformimino-5-aminoimidazole carboxamide ribotide isomerase: CGSHiGG_05610.
5) N-(5'-Phospho-D-1'-ribulosylformimino)-5-amino-1-(5''-phospho-D-ribosyl)-4-imidazolecarboxamide <=> D-erythro-1-(Imidazol-4-yl)glycerol 3-phosphate. N-(5'-Phospho-D-1'-ribulosylformimino)-5-amino-1-(5''-phospho-D-ribosyl)-4-imidazolecarboxamide + L-Glutamine <=> D-erythro-1-(Imidazol-4-yl)glycerol 3-phosphate + 1-(5'-Phosphoribosyl)-5-amino-4-imidazolecarboxamide + L-Glutamate (R04558, EC 4.3.2.10). Catalysed by imidazole glycerol-phosphate synthase subunit HisH: CGSHiGG_05605.
6) D-erythro-1-(Imidazol-4-yl)glycerol 3-phosphate <=> 3-(Imidazol-4-yl)-2-oxopropyl phosphate. D-erythro-1-(Imidazol-4-yl)glycerol 3-phosphate <=> 3-(Imidazol-4-yl)-2-oxopropyl phosphate + H2O (R03457, EC 4.2.1.19). Catalysed by imidazoleglycerol-phosphate dehydratase / histidinol-phosphatase: CGSHiGG_05600.
7) 3-(Imidazol-4-yl)-2-oxopropyl phosphate <=> L-Histidinol phosphate. L-Histidinol phosphate + 2-Oxoglutarate <=> 3-(Imidazol-4-yl)-2-oxopropyl phosphate + L-Glutamate (R03243, EC 2.6.1.9). Catalysed by histidinol-phosphate aminotransferase: CGSHiGG_05595.
8) L-Histidinol phosphate <=> L-Histidinol. L-Histidinol phosphate + H2O <=> L-Histidinol + Orthophosphate (R03013, EC 3.1.3.15). Catalysed by imidazoleglycerol-phosphate dehydratase / histidinol-phosphatase: CGSHiGG_05600.
9) L-Histidinol <=> L-Histidinal. L-Histidinol + NAD+ <=> L-Histidinal + NADH + H+ (R03012, EC 1.1.1.23). Catalysed by histidinol dehydrogenase: hisD (CGSHiGG_05590).
10) L-Histidinal <=> L-Histidine. L-Histidinal + H2O + NAD+ <=> L-Histidine + NADH + H+ (R01163, EC 1.1.1.23). Catalysed by histidinol dehydrogenase: hisD.

Menaquinone biosynthesis, chorismate (+ polyprenyl-PP) => menaquinol (module M00116, partly present)
1) Chorismate <=> Isochorismate (R01717, EC 5.4.4.2). Catalysed by menaquinone-specific isochorismate synthase: CGSHiGG_04215.
2) Isochorismate <=> 2-Succinyl-5-enolpyruvyl-6-hydroxy-3-cyclohexene-1-carboxylate. Isochorismate + 2-Oxoglutarate <=> 2-Succinyl-5-enolpyruvyl-6-hydroxy-3-cyclohexene-1-carboxylate + CO2 (R08165, EC 2.2.1.9). Catalysed by 2-succinyl-5-enolpyruvyl-6-hydroxy-3-cyclohexene-1-carboxylate synthase: CGSHiGG_04210.
3) 2-Succinyl-5-enolpyruvyl-6-hydroxy-3-cyclohexene-1-carboxylate <=> (1R,6R)-6-Hydroxy-2-succinylcyclohexa-2,4-diene-1-carboxylate. 2-Succinyl-5-enolpyruvyl-6-hydroxy-3-cyclohexene-1-carboxylate <=> (1R,6R)-6-Hydroxy-2-succinylcyclohexa-2,4-diene-1-carboxylate + Pyruvate (R08166, EC 4.2.99.20). Catalysed by 2-succinyl-6-hydroxy-2,4-cyclohexadiene-1-carboxylate synthase: CGSHiGG_04205.
4) (1R,6R)-6-Hydroxy-2-succinylcyclohexa-2,4-diene-1-carboxylate <=> 2-Succinylbenzoate. 2-Succinylbenzoate + H2O <=> (1R,6R)-6-Hydroxy-2-succinylcyclohexa-2,4-diene-1-carboxylate (R04031, EC 4.2.1.113). Catalysed by o-succinylbenzoate synthase: CGSHiGG_08425.
5) 2-Succinylbenzoate <=> 2-Succinylbenzoyl-CoA. ATP + 2-Succinylbenzoate + CoA <=> AMP + Diphosphate + 2-Succinylbenzoyl-CoA (R04030, EC 6.2.1.26). Catalysed by o-succinylbenzoate---CoA ligase: CGSHiGG_03580.
6) 2-Succinylbenzoyl-CoA <=> 1,4-Dihydroxy-2-naphthoyl-CoA. 2-Succinylbenzoyl-CoA <=> 1,4-Dihydroxy-2-naphthoyl-CoA + H2O (R07263, EC 4.1.3.36). Catalysed by naphthoate synthase: CGSHiGG_08420.
7) 1,4-Dihydroxy-2-naphthoyl-CoA <=> 1,4-Dihydroxy-2-naphthoate. 1,4-Dihydroxy-2-naphthoyl-CoA + H2O <=> 1,4-Dihydroxy-2-naphthoate + CoA (R07262, EC 3.1.2.28). Catalysed by 1,4-dihydroxy-2-naphthoyl-CoA hydrolase: CGSHiGG_09495.
8) 1,4-Dihydroxy-2-naphthoate + all-trans-Polyprenyl diphosphate <=> Demethylmenaquinol. all-trans-Polyprenyl diphosphate + 1,4-Dihydroxy-2-naphthoate <=> Demethylmenaquinol + Diphosphate + CO2 (R10757, EC 2.5.1.74). Catalysed by 1,4-dihydroxy-2-naphthoate polyprenyltransferase: CGSHiGG_05805.
9) Demethylmenaquinol <=> Menaquinol. Reaction R09736.

C5 isoprenoid biosynthesis, non-mevalonate pathway (module M00096, partly present)
1) D-Glyceraldehyde 3-phosphate + Pyruvate <=> 1-Deoxy-D-xylulose 5-phosphate. Pyruvate + D-Glyceraldehyde 3-phosphate <=> 1-Deoxy-D-xylulose 5-phosphate + CO2 (R05636, EC 2.2.1.7). Catalysed by 1-deoxy-D-xylulose-5-phosphate synthase: CGSHiGG_01080.
2) 1-Deoxy-D-xylulose 5-phosphate <=> 2-C-Methyl-D-erythritol 4-phosphate. 2-C-Methyl-D-erythritol 4-phosphate + NADP+ <=> 1-Deoxy-D-xylulose 5-phosphate + NADPH + H+ (R05688, EC 1.1.1.267). Catalysed by 1-deoxy-D-xylulose-5-phosphate reductoisomerase: CGSHiGG_07530.
3) 2-C-Methyl-D-erythritol 4-phosphate <=> 4-(Cytidine 5'-diphospho)-2-C-methyl-D-erythritol. 2-C-Methyl-D-erythritol 4-phosphate + CTP <=> 4-(Cytidine 5'-diphospho)-2-C-methyl-D-erythritol + Diphosphate (R05633, EC 2.7.7.60). Catalysed by 2-C-methyl-D-erythritol 4-phosphate cytidylyltransferase: ispD (CGSHiGG_06635).
4) 4-(Cytidine 5'-diphospho)-2-C-methyl-D-erythritol <=> 2-Phospho-4-(cytidine 5'-diphospho)-2-C-methyl-D-erythritol. 4-(Cytidine 5'-diphospho)-2-C-methyl-D-erythritol + ATP <=> 2-Phospho-4-(cytidine 5'-diphospho)-2-C-methyl-D-erythritol + ADP (R05634, EC 2.7.1.148). Catalysed by 4-diphosphocytidyl-2-C-methyl-D-erythritol kinase: CGSHiGG_10080.
5) 2-Phospho-4-(cytidine 5'-diphospho)-2-C-methyl-D-erythritol <=> 2-C-Methyl-D-erythritol 2,4-cyclodiphosphate. 2-Phospho-4-(cytidine 5'-diphospho)-2-C-methyl-D-erythritol <=> 2-C-Methyl-D-erythritol 2,4-cyclodiphosphate + CMP (R05637, EC 4.6.1.12). Catalysed by 2-C-methyl-D-erythritol 2,4-cyclodiphosphate synthase: ispF (CGSHiGG_06630).
6) 2-C-Methyl-D-erythritol 2,4-cyclodiphosphate <=> 1-Hydroxy-2-methyl-2-butenyl 4-diphosphate. 2-C-Methyl-D-erythritol 2,4-cyclodiphosphate + 2 Reduced ferredoxin <=> 1-Hydroxy-2-methyl-2-butenyl 4-diphosphate + H2O + 2 Oxidized ferredoxin (R08689, EC 1.17.7.1). Catalysed by (E)-4-hydroxy-3-methylbut-2-enyl-diphosphate synthase: CGSHiGG_04650. Alternatively: 1-Hydroxy-2-methyl-2-butenyl 4-diphosphate + H2O + Oxidized flavodoxin <=> 2-C-Methyl-D-erythritol 2,4-cyclodiphosphate + Reduced flavodoxin (R10859, EC 1.17.7.3). Catalysed by (E)-4-hydroxy-3-methylbut-2-enyl-diphosphate synthase: CGSHiGG_04650.
7) 1-Hydroxy-2-methyl-2-butenyl 4-diphosphate <=> Isopentenyl diphosphate. 1-Hydroxy-2-methyl-2-butenyl 4-diphosphate + 2 Reduced ferredoxin + 2 H+ <=> Isopentenyl diphosphate + 2 Oxidized ferredoxin + H2O (R05884, EC 1.17.7.4). Catalysed by 4-hydroxy-3-methylbut-2-en-1-yl diphosphate reductase: CGSHiGG_08635.
8) Isopentenyl diphosphate <=> Dimethylallyl diphosphate. Reaction R01123.
